# De Novo Triacylglycerol Biosynthesis TG(18:3(9Z,12Z,15Z)/20:4(8Z,11Z,14Z,17Z)/18:4(6Z,9Z,12Z,15Z)) (PW140434)

Organism: Mus musculus
Category: Metabolic
Propagated by homology from PW026620

## Description
A triglyceride (TG, triacylglycerol, TAG, or triacylglyceride) is an ester derived from glycerol and three fatty acids. Triglycerides are the main constituents of body fat in humans and other animals, as well as vegetable fat. They are also present in the blood to enable the bidirectional transference of adipose fat and blood glucose from the liver, and are a major component of human skin oils. (Wikipedia) De novo biosynthesis of triglycerides is also known as the phosphatidic acid pathway, and it is mainly associated with the liver and adipose tissue. All membrane-localized enzymes are coloured dark green in the image. First, dihydroxyacetone phosphate (or glycerone phosphate) from glycolysis is used by the cytosolic enzyme glycerol-3-phosphate dehydrogenase [NAD(+)] to synthesize sn-glycerol 3-phosphate. Second, the mitochondrial outer membrane enzyme glycerol-3-phosphate acyltransferase esterifies an acyl-group to the sn-1 position of sn-glycerol 3-phosphate to form 1-acyl-sn-glycerol 3-phosphate (lysophosphatidic acid or LPA). The next three steps are localized to the endoplasmic reticulum membrane. The enzyme 1-acyl-sn-glycerol-3-phosphate acyltransferase converts LPA into phosphatidic acid (1,2-diacyl-sn-glycerol 3-phosphate) by esterifying an acyl-group to the sn-2 position of the glycerol backbone. Next, magnesium-dependent phosphatidate phosphatase catalyzes the conversion of phosphatidic acid into diacylglycerol. Last, the enzyme diacylglycerol O-acyltransferase synthesizes triacylglycerol from diacylglycerol and a fatty acyl-CoA.

## Proteins
Glycerol-3-phosphate dehydrogenase [NAD(+)], cytoplasmic (Gpd1, P13707); Glycerol-3-phosphate dehydrogenase [NAD(+)], cytoplasmic (Gpd1, Q5DTS5); Glycerol-3-phosphate acyltransferase; 1-acyl-sn-glycerol-3-phosphate acyltransferase

## Genes in the diagram
Gpam, Agpat1, Lpin1, Dgat1

## Metabolites
Coenzyme A; DG(18:3(9Z,12Z,15Z)/20:4(8Z,11Z,14Z,17Z)/0:0); Dihydroxyacetone phosphate; Eicosatetraenoyl-CoA; Glycerol 3-phosphate; Hydrogen Ion; LysoPA(18:3(9Z,12Z,15Z)/0:0); NAD; NADH; PA(18:3(9Z,12Z,15Z)/20:4(8Z,11Z,14Z,17Z)); Phosphate; Stearidonoyl-CoA; TG(18:3(9Z,12Z,15Z)/20:4(8Z,11Z,14Z,17Z)/18:4(6Z,9Z,12Z,15Z)); Water; α-Linolenoyl-CoA

## Reactions among these elements
1. Dihydroxyacetone phosphate + NADH => Glycerol 3-phosphate + NAD; catalyst: Glycerol-3-phosphate dehydrogenase [NAD(+)], cytoplasmic (Gpd1)
2. α-Linolenoyl-CoA + Glycerol 3-phosphate => Coenzyme A + LysoPA(18:3(9Z,12Z,15Z)/0:0); catalyst: Glycerol-3-phosphate acyltransferase (Gpam)
3. LysoPA(18:3(9Z,12Z,15Z)/0:0) + Eicosatetraenoyl-CoA => Coenzyme A + PA(18:3(9Z,12Z,15Z)/20:4(8Z,11Z,14Z,17Z)); catalyst: 1-Acyl-sn-glycerol-3-phosphate acyltransferase (Agpat2)
4. PA(18:3(9Z,12Z,15Z)/20:4(8Z,11Z,14Z,17Z)) + Water => DG(18:3(9Z,12Z,15Z)/20:4(8Z,11Z,14Z,17Z)/0:0) + Phosphate; catalyst: Phosphatidate phosphatase (Lpin1)
5. DG(18:3(9Z,12Z,15Z)/20:4(8Z,11Z,14Z,17Z)/0:0) + Stearidonoyl-CoA => TG(18:3(9Z,12Z,15Z)/20:4(8Z,11Z,14Z,17Z)/18:4(6Z,9Z,12Z,15Z)) + Coenzyme A; catalyst: Diacylglycerol O-acyltransferase